# Cardiolipin Biosynthesis CL(20:3(11Z,14Z,17Z)/18:0/16:1(9Z)/18:4(6Z,9Z,12Z,15Z)) (SMP0238378)

Organism: Homo sapiens
Category: Metabolite Pathway / Metabolic

## Reactions among these elements
1. Dihydroxyacetone phosphate + NADH => Glycerol 3-phosphate + NAD; enzyme: Glycerol-3-phosphate dehydrogenase [NAD(+)], cytoplasmic (GPD1)

## Proteins
Glycerol-3-phosphate dehydrogenase [NAD(+)], cytoplasmic (GPD1, P21695); 1-Acyl-sn-glycerol-3-phosphate acyltransferase epsilon (AGPAT5, Q9NUQ2); Phosphatidate cytidylyltransferase 2 (CDS2, O95674); CDP-diacylglycerol--glycerol-3-phosphate 3-phosphatidyltransferase, mitochondrial (PGS1, Q32NB8); Phosphatidylglycerophosphatase and protein-tyrosine phosphatase 1 (PTPMT1, Q8WUK0); Cardiolipin synthase (CRLS1, Q9UJA2); Glycerol-3-phosphate acyltransferase

## Genes in the diagram
GPAM

## Metabolites
Coenzyme A; Cytidine monophosphate; Cytidine triphosphate; Dihydroxyacetone phosphate; Eicosatrienoyl-CoA; Glycerol 3-phosphate; Hydrogen Ion; NAD; NADH; PG(16:0/16:0); Phosphate; Pyrophosphate; Stearoyl-CoA; Water

## Summary
Cardiolipin (CL) is an important component of the inner mitochondrial membrane where it constitutes about 20% of the total lipid composition. It is essential for the optimal function of numerous enzymes that are involved in mitochondrial energy metabolism (Wikipedia). Cardiolipin biosynthesis occurs mainly in the mitochondria, but there also exists an alternative synthesis route for CDP-diacylglycerol that takes place in the endoplasmic reticulum. This second route may supplement this pathway. All membrane-localized enzymes are coloured dark green in the image. First, dihydroxyacetone phosphate (or glycerone phosphate) from glycolysis is used by the cytosolic enzyme glycerol-3-phosphate dehydrogenase [NAD(+)] to synthesize sn-glycerol 3-phosphate. Second, the mitochondrial outer membrane enzyme glycerol-3-phosphate acyltransferase esterifies an acyl-group to the sn-1 position of sn-glycerol 3-phosphate to form 1-acyl-sn-glycerol 3-phosphate (lysophosphatidic acid or LPA). Third, the enzyme 1-acyl-sn-glycerol-3-phosphate acyltransferase converts LPA into phosphatidic acid (PA or 1,2-diacyl-sn-glycerol 3-phosphate) by esterifying an acyl-group to the sn-2 position of the glycerol backbone. PA is then transferred to the inner mitochondrial membrane to continue cardiolipin synthesis. Fourth, magnesium-dependent phosphatidate cytidylyltransferase catalyzes the conversion of PA into CDP-diacylglycerol. Fifth, CDP-diacylglycerol--glycerol-3-phosphate 3-phosphatidyltransferase synthesizes phosphatidylglycerophosphate (PGP). Sixth, phosphatidylglycerophosphatase and protein-tyrosine phosphatase dephosphorylates PGP to form phosphatidylglycerol (PG). Last, cardiolipin synthase catalyzes the synthesis of cardiolipin by transferring a phosphatidyl group from a second CDP-diacylglycerol to PG. It requires a divalent metal cation cofactor.

## References
PMID 16678169, PMID 21173190, PMID 22409430, PMID 18238778, PMID 24549054, PMID 7772607, PMID 14702039, PMID 17974005